One subsystem of Path2Models BMID000000140271, a genome-scale metabolic model of Ferrimonas balearica (strain DSM 9799 / CCM 4581 / PAT): 1 reaction and 1 gene.
The model assigns no subsystems; reactions are grouped by the KEGG pathway of their KEGG reaction, so a group may be only a fragment of its pathway. Arrows are two-way because the pipeline did not curate directions.

1. delta2-isopentenyl-diphosphate:tRNA isopentenyltransferase, EC 2.5.1.75, 2.5.1.8
   Dimethylallyl diphosphate + polynucleotide <-> diphosphate(3-) + tRNA containing 6-isopentenyladenosine  (intracellular)
   Genes: miaA [Fbal_0515]

Subsystem: Zeatin biosynthesis